One subsystem of Th2_SpecificModel_matlab (HelikarLab/COMO), a genome-scale metabolic model of Homo sapiens: 6 reactions and 7 genes.

1. Endo-beta-N-acetylglucosaminidase, lysosomal, EC 3.2.1.96
   H2O + N2M2Nmasn (W/O Peptide Linkage) => N-Acetyl-D-Glucosamine + Reducing GlcNac Removed Form Of N2M2Nmasn (W/O Peptide)  (lysosome)

2. Beta-N-acetylhexosaminidase, lysosomal, EC 3.2.1.52
   3 H2O + Reducing GlcNac Removed Form Of N2M2Nmasn (W/O Peptide) => 3 N-Acetyl-D-Glucosamine + (Alpha-D-Mannosyl)2-Beta-D-Mannosyl-N-Acetylglucosamine  (lysosome)
   Genes: HEXA or HEXB or ((HEXA) and (HEXB))

3. Alpha-mannosidase, lysosomal, EC 3.2.1.24
   2 H2O + (Alpha-D-Mannosyl)2-Beta-D-Mannosyl-N-Acetylglucosamine => 2 D-Mannose + Beta-1,4-Mannose-N-Acetylglucosamine  (lysosome)
   Genes: MAN2B1

4. Endo-beta-N-acetylglucosaminidase, lysosomal, EC 3.2.1.96
   H2O + De-Fuc Form Of Pa6 (Wo Peptide Linkage) => N-Acetyl-D-Glucosamine + De-Fuc, Reducing GlcNac Removed Form Of Pa6 (w/o Peptide Linkage)  (lysosome)

5. Beta-galactosidase, lysosomal, EC 3.2.1.23
   2 H2O + De-Fuc, Reducing GlcNac Removed, De-Sia Form Of Pa6 (W/O Peptide Linkage) => 2 D-Galactose + De-Fuc, Reducing GlcNac Removed, De-Sia, De-Gal Form Of Pa6 (W/O Peptide Linkage)  (lysosome)
   Genes: ((CTSA) and (GLB1) and (GALNS) and (NEU1)) or ((CTSA) and (GLB1))

6. Beta-N-acetylhexosaminidase, lysosomal, EC 3.2.1.52
   2 H2O + De-Fuc, Reducing GlcNac Removed, De-Sia, De-Gal Form Of Pa6 (W/O Peptide Linkage) => 2 N-Acetyl-D-Glucosamine + (Alpha-D-Mannosyl)2-Beta-D-Mannosyl-N-Acetylglucosamine  (lysosome)
   Genes: HEXA or HEXB or ((HEXA) and (HEXB))

Subsystem: N-glycan degradation